One subsystem of AGORA2 Streptococcus pneumoniae PCS8203, a genome-scale metabolic model of Streptococcus pneumoniae PCS8203, version 2.01: 39 reactions and 20 genes.

- N-Acetyl-beta-D-mannosaminyl-1,4-N-acetyl-D- glucosaminyldiphosphoundecaprenol + 45 CDPglycerol ⇌ 45 CMP + 45 H+ + Prenol-45n teichoic acid in the cytosol. CDP-glycerol polyglycerophosphate glycerophosphotransferase, no gene assigned. MetaNetX MNXR28650.
- 45 D-alanine + 45 ATP + Prenol-45n teichoic acid → 45 AMP + 45 H2O + 45 Diphosphate + Prenol-45n teichoic acid-alanine substituted in the cytosol. D-alanine-polyphosphoribitol ligase, encoded by Streptococcus_pneumoniae_PCS8203__.RAST.CDS.7 and Streptococcus_pneumoniae_PCS8203__.RAST.CDS.4 and Streptococcus_pneumoniae_PCS8203__.RAST.CDS.5 and Streptococcus_pneumoniae_PCS8203__.RAST.CDS.6. MetaNetX MNXR28649.
- Peptidoglycan polymer (n-1 subunits) + Prenol-45n teichoic acid-alanine substituted ⇌ glycerol teichoic acid (n=45), linked, D-ala substituted + Undecaprenyl phosphate in the cytosol. Teichoic acid D-alanine substituted export, no gene assigned. MetaNetX MNXR28654.
- UDP-N-acetyl-alpha-D-glucosamine(2-) + Undecaprenyl phosphate → UMP + Undecaprenyl diphospho N-acetyl-glucosamine in the cytosol. UDP-N-acetylglucosamine:undecaprenylphosphate N-acetylglucosamine -1-phosphate transferase (EC 2.7.8.33), no gene assigned. MetaNetX MNXR81467.
- H2O + 30 UDP-N-acetyl-D-galactosamine(2-) + 30 UDPglucose ⇌ minor teichoic acid (acetylgalactosamine glucose phosphate, n=30) + 30 UDP + 30 UMP in the cytosol. Minor teichoic acid synthesis (n=30), no gene assigned. MetaNetX MNXR84311.
- UDP-N-acetylmuramoyl-L-alanyl-gamma-D-glutamyl-L-lysyl-D-alanyl-D-alanine + Undecaprenyl phosphate → Undecaprenyl-diphospho-N-acetylmuramoyl-L-alanyl-gamma-D-glutamyl-L-lysyl-D-alanyl-D-alanine + UMP in the cytosol. phospho-N-acetylmuramoyl-pentapeptide-transferase (gamma-glutamate) (EC 2.7.8.13), encoded by Streptococcus_pneumoniae_PCS8203__.RAST.CDS.1238. MetaNetX MNXR55822.
- Undecaprenyl-diphospho-N-acetylmuramoyl-L-alanyl-gamma-D-glutamyl-L-lysyl-D-alanyl-D-alanine + UDP-N-acetyl-alpha-D-glucosamine(2-) → H+ + Undecaprenyl-diphospho-N-acetylmuramoyl-(N-acetylglucosamine)-L-alanyl-gamma-D-glutamyl-L-lysyl-D-alanyl-D-alanine + UDP in the cytosol. UDP-N-acetylglucosamine-N-acetylmuramyl-(pentapeptide)pyrophosphoryl-undecaprenol N-acetylglucosamine transferase (EC 2.4.1.227), encoded by Streptococcus_pneumoniae_PCS8203__.RAST.CDS.1827. MetaNetX MNXR55984.
- ATP + Ammonium + Undecaprenyl-diphospho-N-acetylmuramoyl-(N-acetylglucosamine)-L-alanyl-gamma-D-glutamyl-L-lysyl-D-alanyl-D-alanine → ADP + H+ + phosphate + Undecaprenyl-diphospho-N-acetylmuramoyl-(N-acetylglucosamine)-L-alanyl-D-isoglutaminyl-L-lysyl-D-alanyl-D-alanine in the cytosol. glutamine synthetase (uaaGgla) (EC 6.3.1.2), encoded by Streptococcus_pneumoniae_PCS8203__.RAST.CDS.1453. MetaNetX MNXR83020.
- Undecaprenyl phosphate + UDP-N-acetylmuramoyl-L-alanyl-D-glutamyl-meso-2,6-diaminopimeloyl-D-alanyl-D-alanine → Undecaprenyl-diphospho-N-acetylmuramoyl-L-alanyl-D-glutamyl-meso-2,6-diaminopimeloyl-D-alanyl-D-alanine + UMP in the cytosol. phospho-N-acetylmuramoyl-pentapeptide-transferase (meso-2,6-diaminopimelate) (EC 2.7.8.13), encoded by Streptococcus_pneumoniae_PCS8203__.RAST.CDS.1238. MetaNetX MNXR4101.
- UDP-N-acetyl-alpha-D-glucosamine(2-) + Undecaprenyl-diphospho-N-acetylmuramoyl-L-alanyl-D-glutamyl-meso-2,6-diaminopimeloyl-D-alanyl-D-alanine → H+ + Undecaprenyl-diphospho-N-acetylmuramoyl-(N-acetylglucosamine)-L-ala-D-glu-meso-2,6-diaminopimeloyl-D-ala-D-ala + UDP in the cytosol. UDP-N-acetylglucosamine-N-acetylmuramyl-(pentapeptide)pyrophosphoryl-undecaprenol N-acetylglucosamine transferase (EC 2.4.1.227), encoded by Streptococcus_pneumoniae_PCS8203__.RAST.CDS.1827. MetaNetX MNXR55985.
- ATP + Ammonium + Undecaprenyl-diphospho-N-acetylmuramoyl-(N-acetylglucosamine)-L-ala-D-glu-meso-2,6-diaminopimeloyl-D-ala-D-ala → ADP + H+ + phosphate + Undecaprenyl-diphospho-N-acetylmuramoyl-(N-acetylglucosamine)-L-alanyl-D-glutaminyl-meso-2,6-diaminopimeloyl-D-alanyl-D-alanine in the cytosol. glutamine synthetase (uaagmda) (EC 6.3.1.2), encoded by Streptococcus_pneumoniae_PCS8203__.RAST.CDS.1453. MetaNetX MNXR83021.
- Peptidoglycan polymer (n-1 subunits) + H+ + Undecaprenyl-diphospho-N-acetylmuramoyl-(N-acetylglucosamine)-L-ala-D-glu-meso-2,6-diaminopimeloyl-D-ala-D-ala → Peptidoglycan polymer (n subunits) + CO2 + Undecaprenyl diphosphate in the cytosol. Peptidoglycan subunit synthesis, encoded by Streptococcus_pneumoniae_PCS8203__.RAST.CDS.1655 or Streptococcus_pneumoniae_PCS8203__.RAST.CDS.86 or Streptococcus_pneumoniae_PCS8203__.RAST.CDS.757. MetaNetX MNXR67415.
- H2O + Undecaprenyl diphosphate → H+ + phosphate + Undecaprenyl phosphate in the cytosol. undecaprenyl-diphosphatase (EC 3.6.1.27), encoded by Streptococcus_pneumoniae_PCS8203__.RAST.CDS.1564. MetaNetX MNXR55989.
- Peptidoglycan polymer (n-1 subunits) + Prenol-45n teichoic acid-glucose substituted ⇌ glycerol teichoic acid (n=45), linked, glucose substituted + Undecaprenyl phosphate in the cytosol. Teichoic acid glucose substituted export, no gene assigned. MetaNetX MNXR28653.
- Peptidoglycan polymer (n-1 subunits) + Prenol-45n teichoic acid ⇌ glycerol teichoic acid (n=45), linked, unsubstituted + Undecaprenyl phosphate in the cytosol. Teichoic acid unsubstituted export, no gene assigned. MetaNetX MNXR28652.
- Prenol-45n teichoic acid + 45 UDPglucose ⇌ 45 H+ + Prenol-45n teichoic acid-glucose substituted + 45 UDP in the cytosol. Polyglycerol-phosphate alpha-glucosyltransferase, no gene assigned. MetaNetX MNXR80491.
- Acetyl-CoA + D-Glucosamine 1-phosphate → N-Acetyl-D-glucosamine 1-phosphate + CoA + H+ in the cytosol. glucosamine-1-phosphate N-acetyltransferase (EC 2.3.1.157), encoded by Streptococcus_pneumoniae_PCS8203__.RAST.CDS.1149 and Streptococcus_pneumoniae_PCS8203__.RAST.CDS.1149. MetaNetX MNXR2417.
- ATP + Ammonium + Undecaprenyl-diphospho-N-acetylmuramoyl-(N-acetylglucosamine)-L-alanyl-D-glutamyl-L-lysyl-D-alanyl-D-alanine → ADP + H+ + phosphate + Undecaprenyl-diphospho-N-acetylmuramoyl-(N-acetylglucosamine)-L-alanyl-D-glutaminyl-L-lysyl-D-alanyl-D-alanine in the cytosol. glutamine synthetase (uaaAgld) (EC 6.3.1.2), encoded by Streptococcus_pneumoniae_PCS8203__.RAST.CDS.1453. MetaNetX MNXR83019.
- Glycerol 3-phosphate + fa6coa,Iso-C16:0 CoA Isohexadecanoyl-CoA ⇌ 1-hexadecanoyl-sn-glycerol 3-phosphate + CoA in the cytosol. Hexadecanoyl(palmitoyl)-glycerol-3-phosphate O-acyltransferase, encoded by Streptococcus_pneumoniae_PCS8203__.RAST.CDS.141 and Streptococcus_pneumoniae_PCS8203__.RAST.CDS.2087. MetaNetX MNXR80496.
- D-Glucosamine 1-phosphate ⇌ D-Glucosamine 6-phosphate in the cytosol. phosphoglucosamine mutase (EC 5.4.2.10), encoded by Streptococcus_pneumoniae_PCS8203__.RAST.CDS.861. MetaNetX MNXR4183.
- Glycerol 3-phosphate + Stearoyl-CoA (n-C18:0CoA) → 1-octadecanoyl-sn-glycerol 3-phosphate + CoA in the cytosol. Stearoyl-glycerol-3-phosphate O-acyltransferase, encoded by Streptococcus_pneumoniae_PCS8203__.RAST.CDS.141 and Streptococcus_pneumoniae_PCS8203__.RAST.CDS.2087. MetaNetX MNXR92341.
- Glycerol 3-phosphate + Tetradecanoyl-CoA (n-C14:0CoA) ⇌ 1-tetradecanoyl-sn-glycerol 3-phosphate + CoA in the cytosol. Tetradecanoyl-CoA(myristoyl)-glycerol-3-phosphate O-acyltransferase, encoded by Streptococcus_pneumoniae_PCS8203__.RAST.CDS.2087 and Streptococcus_pneumoniae_PCS8203__.RAST.CDS.141. MetaNetX MNXR28660.
- dTDP-4-dehydro-6-deoxy-alpha-D-glucose(2-) → dTDP-4-dehydro-6-deoxy-L-mannose(2-) in the cytosol. DTDP-4-Dehydrorhamnose 3, 5-Epimerase (EC 5.1.3.13), encoded by Streptococcus_pneumoniae_PCS8203__.RAST.CDS.1664. MetaNetX MNXR74752.
- 24 D-alanine + 24 ATP + Myristoyllipoteichoic acid (n=24), linked, unsubstituted → 24 AMP + 24 H2O + Myristoyllipoteichoic acid (n=24), linked, D-alanine substituted + 24 Diphosphate in the cytosol. Myristoyl-lipoteichoic acid synthesis n=24 unlinked D-alanine substituted, encoded by Streptococcus_pneumoniae_PCS8203__.RAST.CDS.7. MetaNetX MNXR94336.
- 24 D-alanine + 24 ATP + Palmitoyllipoteichoic acid (n=24), linked, unsubstituted → 24 AMP + 24 H2O + Palmitoyllipoteichoic acid (n=24), linked, D-alanine substituted + 24 Diphosphate in the cytosol. Palmitoyl-lipoteichoic acid synthesis n=24 unlinked D-alanine substituted, encoded by Streptococcus_pneumoniae_PCS8203__.RAST.CDS.7. MetaNetX MNXR28773.
- 24 D-alanine + 24 ATP + Stearoyllipoteichoic acid (n=24), linked, unsubstituted → 24 AMP + 24 H2O + 24 Diphosphate + Stearoyllipoteichoic acid (n=24), linked, D-alanine substituted in the cytosol. Stearoyl-lipoteichoic acid synthesis n=24 unlinked D-alanine substituted, encoded by Streptococcus_pneumoniae_PCS8203__.RAST.CDS.7. MetaNetX MNXR28775.
- Anteisopentadecanoyllipoteichoic acid (n=24), linked, unsubstituted + 24 D-alanine + 24 ATP → Anteisopentadecanoyllipoteichoic acid (n=24), linked, D-alanine substituted + 24 AMP + 24 H2O + 24 Diphosphate in the cytosol. Anteisopentadecanoyl-lipoteichoic acid synthesis n=24 unlinked D-alanine substituted, encoded by Streptococcus_pneumoniae_PCS8203__.RAST.CDS.7. MetaNetX MNXR80543.
- Anteisoheptadecanoyllipoteichoic acid (n=24), linked, unsubstituted + 24 D-alanine + 24 ATP → Anteisoheptadecanoyllipoteichoic acid (n=24), linked, D-alanine substituted + 24 AMP + 24 H2O + 24 Diphosphate in the cytosol. Anteisoheptadecanoyl-lipoteichoic acid synthesis n=24 unlinked D-alanine substituted, encoded by Streptococcus_pneumoniae_PCS8203__.RAST.CDS.7. MetaNetX MNXR28777.
- 24 D-alanine + 24 ATP + Isotetradecanoyllipoteichoic acid (n=24), linked, unsubstituted → 24 AMP + 24 H2O + Isotetradecanoyllipoteichoic acid (n=24), linked, D-alanine substituted + 24 Diphosphate in the cytosol. Isotetradecanoyl-lipoteichoic acid synthesis n=24 unlinked D-alanine substituted, encoded by Streptococcus_pneumoniae_PCS8203__.RAST.CDS.7. MetaNetX MNXR28778.
- 24 D-alanine + 24 ATP + Isopentadecanoyllipoteichoic acid (n=24), linked, unsubstituted → 24 AMP + 24 H2O + Isopentadecanoyllipoteichoic acid (n=24), linked, D-alanine substituted + 24 Diphosphate in the cytosol. Isopentadecanoyl-lipoteichoic acid synthesis n=24 unlinked D-alanine substituted, encoded by Streptococcus_pneumoniae_PCS8203__.RAST.CDS.7. MetaNetX MNXR28779.
- 24 D-alanine + 24 ATP + Isohexadecanoyllipoteichoic acid (n=24), linked, unsubstituted → 24 AMP + 24 H2O + Isohexadecanoyllipoteichoic acid (n=24), linked, D-alanine substituted + 24 Diphosphate in the cytosol. Isohexadecanoyl-lipoteichoic acid synthesis n=24 unlinked D-alanine substituted, encoded by Streptococcus_pneumoniae_PCS8203__.RAST.CDS.7. MetaNetX MNXR28781.
- 24 D-alanine + 24 ATP + Isoheptadecanoyllipoteichoic acid (n=24), linked, unsubstituted → 24 AMP + 24 H2O + Isoheptadecanoyllipoteichoic acid (n=24), linked, D-alanine substituted + 24 Diphosphate in the cytosol. Isoheptadecanoyl-lipoteichoic acid synthesis n=24 unlinked D-alanine substituted, encoded by Streptococcus_pneumoniae_PCS8203__.RAST.CDS.7. MetaNetX MNXR28776.
- H+ + NADPH + UDP-N-acetyl-3-O-(1-carboxyvinyl)-D-glucosamine → NADP+ + UDP-N-acetylmuramate in the cytosol. UDP-N-acetylenolpyruvoylglucosamine reductase (EC 1.1.1.158), encoded by Streptococcus_pneumoniae_PCS8203__.RAST.CDS.475. MetaNetX MNXR55988.
- L-alanine + ATP + UDP-N-acetylmuramate → ADP + H+ + phosphate + UDP-N-acetylmuramoyl-L-alanine in the cytosol. UDP-N-acetylmuramoyl-L-alanine synthetase (EC 6.3.2.8), encoded by Streptococcus_pneumoniae_PCS8203__.RAST.CDS.1523. MetaNetX MNXR55986.
- ATP + D-Glutamate + UDP-N-acetylmuramoyl-L-alanine → ADP + H+ + phosphate + UDP-N-acetylmuramoyl-L-alanyl-D-glutamate in the cytosol. UDP-N-acetylmuramoyl-L-alanyl-D-glutamate synthetase (EC 6.3.2.9), encoded by Streptococcus_pneumoniae_PCS8203__.RAST.CDS.1826. MetaNetX MNXR5205.
- meso-2,6-Diaminoheptanedioate + ATP + UDP-N-acetylmuramoyl-L-alanyl-D-glutamate → ADP + H+ + phosphate + UDP-N-acetylmuramoyl-L-alanyl-D-gamma-glutamyl-meso-2,6-diaminopimelate in the cytosol. UDP-N-acetylmuramoyl-L-alanyl-D-glutamyl-meso-2,6-diaminopimelate synthetase (EC 6.3.2.13), no gene assigned. MetaNetX MNXR5186.
- D-Alanyl-D-alanine + ATP + UDP-N-acetylmuramoyl-L-alanyl-D-gamma-glutamyl-meso-2,6-diaminopimelate → ADP + H+ + phosphate + UDP-N-acetylmuramoyl-L-alanyl-D-glutamyl-meso-2,6-diaminopimeloyl-D-alanyl-D-alanine in the cytosol. UDP-N-acetylmuramoyl-L-alanyl-D-glutamyl-meso-2,6-diaminopimeloyl-D-alanyl-D-alanine synthetase (EC 6.3.2.15), no gene assigned. MetaNetX MNXR5251.
- Farnesyl diphosphate + 8 Isopentenyl diphosphate → 8 Diphosphate + Undecaprenyl diphosphate in the cytosol. Undecaprenyl diphosphate synthase (EC 2.5.1.31), encoded by Streptococcus_pneumoniae_PCS8203__.RAST.CDS.691. MetaNetX MNXR55990.
- 2-Octaprenyl-6-methoxy-1,4-benzoquinone + S-Adenosyl-L-methionine → 2-Octaprenyl-3-methyl-6-methoxy-1,4-benzoquinone + S-Adenosyl-L-homocysteine + H+ in the cytosol. URFGTT (EC 2.1.1.-), no gene assigned. MetaNetX MNXR56039.

Subsystem: Cell wall biosynthesis